Geraniol degradation in Limosilactobacillus panis DSM 6035
Subsystem of Lactobacillus panis DSM 6035 (Tjmoutinho/Lactobacillus), a genome-scale metabolic model of Limosilactobacillus panis DSM 6035. It holds 4 reactions and 2 genes.
The model file names no subsystems; reactions are grouped by the subsystem or pathway that their identifiers have in BiGG, VMH, KEGG or MetaCyc, so a group may be only a fragment of its pathway.

1. rxn07875 (rxn07875_c), EC 1.2.1.-, 1.2.1.86
   H2O + NAD + Geranial <-> NADH + 2 H+ + Geranic acid  (cytosol)
   Genes: 1423782_._3_._peg_._2188

2. rxn07876 (rxn07876_c), EC 1.2.1.-
   H2O + NAD + (R)-(+)-Citronellal <-> NADH + 2 H+ + Citronellate  (cytosol)
   Genes: 1423782_._3_._peg_._2188

3. rxn07885 (rxn07885_c), EC 1.2.1.-
   H2O + NAD + (S)-(-)-Citronellal <-> NADH + 2 H+ + Citronellate  (cytosol)
   Genes: 1423782_._3_._peg_._2188

4. 3-hydroxy-5-methylhex-4-enoyl-CoA:NAD+ oxidoreductase (rxn07883_c), EC 1.1.1.35
   NAD + 3-Hydroxy-5-methylhex-4-enoyl-CoA <-> NADH + H+ + 5-Methyl-3-oxo-4-hexenoyl-CoA  (cytosol)
   Genes: 1423782_._3_._peg_._1461

Genes: 1423782_._3_._peg_._2188, 1423782_._3_._peg_._1461